One subsystem of Lactobacillus salivarius strain ZLS006 (Tjmoutinho/Lactobacillus), a genome-scale metabolic model of Ligilactobacillus salivarius: 11 reactions and 6 genes.
The model file names no subsystems; reactions are grouped by the subsystem or pathway that their identifiers have in BiGG, VMH, KEGG or MetaCyc, so a group may be only a fragment of its pathway.

1. ATP:pantothenate 4'-phosphotransferase, EC 2.7.1.33
   ATP + PAN <-> ADP + H+ + 4-phosphopantothenate  (cytosol)
   Genes: 1624__SBML_DOTOSBML_DOT__peg_._197 or 1624__SBML_DOTOSBML_DOT__peg_._197

2. (R)-4'-Phosphopantothenate:L-cysteine ligase, EC 6.3.2.5
   CTP + L-Cysteine + 4-phosphopantothenate -> PPi + CMP + 2 H+ + (R)-4'-Phosphopantothenoyl-L-cysteine  (cytosol)
   Genes: 1624__SBML_DOTOSBML_DOT__peg_._1135

3. ATP:pantothenate 4'-phosphotransferase, EC 2.7.1.33
   ATP + N-Pantothenoylcysteine <-> ADP + H+ + (R)-4'-Phosphopantothenoyl-L-cysteine  (cytosol)
   Genes: 1624__SBML_DOTOSBML_DOT__peg_._197

4. N-[(R)-4'-Phosphopantothenoyl]-L-cysteine carboxy-lyase, EC 4.1.1.36
   H+ + (R)-4'-Phosphopantothenoyl-L-cysteine -> CO2 + Phosphopantetheine  (cytosol)
   Genes: 1624__SBML_DOTOSBML_DOT__peg_._1135 and 1624__SBML_DOTOSBML_DOT__peg_._1135

5. ATP:pantetheine-4'-phosphate adenylyltransferase, EC 2.7.7.3
   ATP + Phosphopantetheine <-> PPi + Dephospho-CoA  (cytosol)
   Genes: 1624__SBML_DOTOSBML_DOT__peg_._1084

6. ATP:dephospho-CoA 3'-phosphotransferase, EC 2.7.1.24
   ATP + Dephospho-CoA -> ADP + CoA + H+  (cytosol)
   Genes: 1624__SBML_DOTOSBML_DOT__peg_._1329

7. ATP:pantothenate 4'-phosphotransferase, EC 2.7.1.33, 2.7.1.34
   ATP + Pantetheine <-> ADP + H+ + Phosphopantetheine  (cytosol)
   Genes: 1624__SBML_DOTOSBML_DOT__peg_._197

8. (R)-4'-Phosphopantothenate:L-cysteine ligase, EC 6.3.2.5, 6.3.2.51
   ATP + L-Cysteine + 4-phosphopantothenate -> PPi + AMP + 2 H+ + (R)-4'-Phosphopantothenoyl-L-cysteine  (cytosol)
   Genes: 1624__SBML_DOTOSBML_DOT__peg_._1135

9. (R)-Pantoate:NADP+ 2-oxidoreductase, EC 1.1.1.169
   NADP + Pantoate <-> NADPH + H+ + 2-Dehydropantoate  (cytosol)
   Genes: 1624__SBML_DOTOSBML_DOT__peg_._390 or 1624__SBML_DOTOSBML_DOT__peg_._390

10. 5,10-Methylenetetrahydrofolate:3-methyl-2-oxobutanoate hydroxymethyltransferase, EC 2.1.2.11
   H2O + 3-Methyl-2-oxobutanoate + 5-10-Methylenetetrahydrofolate <-> Tetrahydrofolate + 2-Dehydropantoate  (cytosol)
   Genes: 1624__SBML_DOTOSBML_DOT__peg_._1075

11. CoA:apo-[acyl-carrier-protein] pantetheinephosphotransferase, EC 2.7.8.-, 2.7.8.7
   CoA + apo-ACP -> Adenosine 3-5-bisphosphate + ACP  (cytosol)

Subsystem: Pantothenate and CoA biosynthesis